AGORA 1.03 Eubacterium biforme DSM 3989: Folate metabolism
Organism: Eubacterium biforme DSM 3989
9 reactions and 5 genes.

1. dihydrofolate synthase, EC 6.3.2.12, 6.3.2.17
   ATP + Dihydropteroate + L-glutamate(1-) → ADP + 7,8-Dihydrofolate + H+ + phosphate  (cytosol)
   Genes: 518637.5.peg.844

2. dihydrofolate reductase
   7,8-Dihydrofolate + NADP+ ⇌ Folate + NADPH  (cytosol)
   Genes: 518637.5.peg.64

3. Dihydrofolate Reductase, EC 1.5.1.3
   7,8-Dihydrofolate + H+ + NADPH ⇌ NADP+ + 5,6,7,8-Tetrahydrofolate  (cytosol)
   Genes: 518637.5.peg.64

4. TetrahydrofolateL-glutamate gamma-ligase (ADP-forming), EC 6.3.2.17
   ATP + L-glutamate(1-) + 5,6,7,8-Tetrahydrofolate → ADP + H+ + phosphate + Tetrahydrofolyl-[Glu](2)  (cytosol)
   Genes: 518637.5.peg.844

5. Formate-Tetrahydrofolate Ligase
   ATP + Formate + 5,6,7,8-Tetrahydrofolate → 10-Formyltetrahydrofolate + ADP + phosphate  (cytosol)
   Genes: 518637.5.peg.1958

6. Folylpolyglutamate Synthetase (10Fthf)
   10-Formyltetrahydrofolate + ATP + 4 L-glutamate(1-) → 10-formyltetrahydrofolate-[Glu](5) + ADP + 3 H2O + H+ + phosphate  (cytosol)
   Genes: 518637.5.peg.844

7. Methenyltetrahydrofolate Cyclohydrolase, EC 1.5.1.15, 3.5.4.9
   H2O + 5,10-Methenyltetrahydrofolate ⇌ 10-Formyltetrahydrofolate + H+  (cytosol)
   Genes: 518637.5.peg.1958 or 518637.5.peg.354

8. 5-Formethyltetrahydrofolate Cyclo-Ligase, EC 6.3.3.2
   5-formyltetrahydrofolate(2-) + ATP → ADP + 5,10-Methenyltetrahydrofolate + phosphate  (cytosol)
   Genes: 518637.5.peg.248

9. Methylenetetrahydrofolate Dehydrogenase (NADP), EC 1.5.1.5
   5,10-Methylenetetrahydrofolate + NADP+ ⇌ 5,10-Methenyltetrahydrofolate + NADPH  (cytosol)
   Genes: 518637.5.peg.354

Genes: 518637.5.peg.64, 518637.5.peg.844, 518637.5.peg.248, 518637.5.peg.1958, 518637.5.peg.354